1341656.4 (emmamglass/PATHGENN): Valine, leucine and isoleucine biosynthesis
Organism: Francisella tularensis subsp. tularensis str. SCHU S4 substr. NR-28534
10 reactions and 7 genes.
The model file names no subsystems; reactions are grouped by the subsystem or pathway that their identifiers have in BiGG, VMH, KEGG or MetaCyc, so a group may be only a fragment of its pathway.
The model names genes by KEGG entries, such as ftw:FTW_1086. These are probably homologs, not this organism's own genes.

1. (R)-2,3-Dihydroxy-3-methylbutanoate:NADP+ oxidoreductase, EC 1.1.1.86
   NADP + 2,3-Dihydroxy-isovalerate ⇌ NADPH + H+ + 2-Oxo-3-hydroxyisovalerate  (cytosol)
   Genes: ftw:FTW_1086 or ftq:RO31_0736

2. (S)-2-Acetolactate methylmutase, EC 1.1.1.86, 5.4.99.3
   (2S)-2-hydroxy-2-methyl-3-oxobutanoate ⇌ 2-Oxo-3-hydroxyisovalerate  (cytosol)
   Genes: ftw:FTW_1086 or ftq:RO31_0736

3. (R)-2,3-Dihydroxy-3-methylpentanoate:NADP+ oxidoreductase, EC 1.1.1.86
   2,3-Dihydroxy-3-methylvalerate + NADP ⇌ NADPH + H+ + (R)-3-Hydroxy-3-methyl-2-oxopentanoate  (cytosol)
   Genes: ftw:FTW_1086 or ftq:RO31_0736

4. (S)-2-Aceto-2-hydroxybutanoate:NADP+ oxidoreductase (isomerizing), EC 1.1.1.86, 5.4.99.3
   2-Aceto-2-hydroxybutanoate ⇌ (R)-3-Hydroxy-3-methyl-2-oxopentanoate  (cytosol)
   Genes: ftw:FTW_1086 or ftq:RO31_0736

5. Acetolactate Synthase, EC 2.2.1.6
   Pyruvate + H+ + 2-Oxobutyrate ⇌ CO2 + 2-Aceto-2-hydroxybutanoate  (cytosol)
   Genes: ftu:FTT_0642 or ftn:FTN_1042 or ftq:RO31_0731

6. (S)-2-acetolactate pyruvate-lyase (carboxylating), EC 2.2.1.6, 4.1.3.18
   2 Pyruvate + H+ → CO2 + (2S)-2-hydroxy-2-methyl-3-oxobutanoate  (cytosol)
   Genes: ftu:FTT_0642 or ftn:FTN_1042 or ftq:RO31_0731

7. (R)-2,3-Dihydroxy-3-methylbutanoate:NADP+ oxidoreductase (isomerizing), EC 1.1.1.86
   (2S)-2-hydroxy-2-methyl-3-oxobutanoate + NADPH + H+ ⇌ (2R)-2,3-dihydroxy-3-methylbutanoate + NADP  (cytosol)
   Genes: ftw:FTW_1086 or ftq:RO31_0736

8. (R)-2,3-Dihydroxy-3-methylbutanoate hydro-lyase, EC 4.2.1.9
   (2R)-2,3-dihydroxy-3-methylbutanoate → H2O + 3-Methyl-2-oxobutanoate  (cytosol)
   Genes: ftu:FTT_0640

9. 2-Isopropylmalate Synthase, EC 2.3.3.13, 4.1.3.12
   H2O + Acetyl-CoA + 3-Methyl-2-oxobutanoate → 2-Isopropylmalate + CoA + H+  (cytosol)
   Genes: ftu:FTT_0252

10. Dihydroxy-Acid Dehydratase, EC 4.2.1.9
   2,3-Dihydroxy-3-methylvalerate → H2O + 3MOP  (cytosol)
   Genes: ftu:FTT_0640